One subsystem of AGORA2 Enterobacter nov ERR2221249, a genome-scale metabolic model of Enterobacter nov ERR2221249, version 2.01: 6 reactions and 4 genes.

1. L-ascorbate 6-phosphate lactonase, EC 3.1.1.-
   L-ascorbate-6-phosphate + H2O → 3-keto-L-gulonate-6-phosphate + H+  (cytosol)
   Genes: ERR2221249.contigs.RAST.CDS.3048

2. galactarate dehydratase, EC 4.2.1.42
   D-Galactarate → 5-Dehydro-4-deoxy-D-glucarate + H2O  (cytosol)
   Genes: ERR2221249.contigs.RAST.CDS.1566

3. 5-dehydro-4-deoxyglucarate aldolase, EC 4.1.2.20
   5-Dehydro-4-deoxy-D-glucarate → 2-Hydroxy-3-oxopropanoate + Pyruvate  (cytosol)
   Genes: ERR2221249.contigs.RAST.CDS.1564

4. 2-dehydro-3-deoxyglucarate aldolase (EC 4.1.2.20)
   2-Hydroxy-3-oxopropanoate + Pyruvate ⇌ 2-Dehydro-3-deoxy-D-glucarate  (cytosol)
   Genes: ERR2221249.contigs.RAST.CDS.1564

5. glucarate dehydratase, EC 4.2.1.40
   D-glucarate(2-) → 5-Dehydro-4-deoxy-D-glucarate + H2O  (cytosol)
   Genes: ERR2221249.contigs.RAST.CDS.2485

6. D-glucarate hydro-lyase, EC 4.2.1.40
   D-glucarate(2-) → 2-Dehydro-3-deoxy-D-glucarate + H2O  (cytosol)
   Genes: ERR2221249.contigs.RAST.CDS.2485

Subsystem: Ascorbate and aldarate metabolism